A KEGG organism pathway
Organism: Bordetella bronchiseptica MO149 (Prokaryotes > Bacteria > Betaproteobacteria > Bordetella)
The steps and any description are KEGG's general ones. This genome's genes are matched to them by orthology.

[Reaction sequence 1]
1. Acetyl-CoA + Oxaloacetate <=> Citrate. Citrate + CoA <=> Acetyl-CoA + H2O + Oxaloacetate (R00351, EC 2.3.3.1, 2.3.3.5). Catalysed by citrate synthase: BN115_2322, gltA (BN115_3348); 2-methylcitrate synthase: prpC (BN115_3357).
2. Citrate => Isocitrate. Citrate <=> cis-Aconitate + H2O (R01325, EC 4.2.1.3). Catalysed by aconitate hydratase: acnA (BN115_1299), acnA (BN115_1746); aconitate hydratase 2 / 2-methylisocitrate dehydratase: acnB (BN115_1752). Then: Isocitrate <=> cis-Aconitate + H2O (R01900, EC 4.2.1.3). Catalysed by aconitate hydratase: acnA; aconitate hydratase 2 / 2-methylisocitrate dehydratase: acnB. Alternatively: Citrate <=> Isocitrate (R01324, EC 4.2.1.3). Catalysed by aconitate hydratase: acnA; aconitate hydratase 2 / 2-methylisocitrate dehydratase: acnB.
3. Isocitrate => 2-Oxoglutarate. Isocitrate + NADP+ <=> Oxalosuccinate + NADPH + H+ (R01899, EC 1.1.1.42). Catalysed by isocitrate dehydrogenase: icdA (BN115_3600). Then: Oxalosuccinate <=> 2-Oxoglutarate + CO2 (R00268, EC 1.1.1.42). Catalysed by isocitrate dehydrogenase: icdA. Alternatively: Isocitrate + NADP+ <=> 2-Oxoglutarate + CO2 + NADPH + H+ (R00267, EC 1.1.1.42). Catalysed by isocitrate dehydrogenase: icdA.
4. 2-Oxoglutarate + Enzyme N6-(lipoyl)lysine => [Dihydrolipoyllysine-residue succinyltransferase] S-succinyldihydrolipoyllysine. 2-Oxoglutarate + Thiamin diphosphate <=> 3-Carboxy-1-hydroxypropyl-ThPP + CO2 (R00621, EC 1.2.4.2). Catalysed by 2-oxoglutarate dehydrogenase E1 component: odhA (BN115_3340). Then: 3-Carboxy-1-hydroxypropyl-ThPP + Enzyme N6-(lipoyl)lysine <=> [Dihydrolipoyllysine-residue succinyltransferase] S-succinyldihydrolipoyllysine + Thiamin diphosphate (R03316, EC 1.2.4.2). Catalysed by 2-oxoglutarate dehydrogenase E1 component: odhA. Alternatively: 2-Oxoglutarate + Enzyme N6-(lipoyl)lysine <=> [Dihydrolipoyllysine-residue succinyltransferase] S-succinyldihydrolipoyllysine + CO2 (R01700, EC 1.2.4.2). Catalysed by 2-oxoglutarate dehydrogenase E1 component: odhA.
5. [Dihydrolipoyllysine-residue succinyltransferase] S-succinyldihydrolipoyllysine => Succinyl-CoA + Enzyme N6-(dihydrolipoyl)lysine. Succinyl-CoA + Enzyme N6-(dihydrolipoyl)lysine <=> CoA + [Dihydrolipoyllysine-residue succinyltransferase] S-succinyldihydrolipoyllysine (R02570, EC 2.3.1.61). Catalysed by 2-oxoglutarate dehydrogenase E2 component (dihydrolipoamide succinyltransferase): odhB (BN115_3339).
6. Enzyme N6-(dihydrolipoyl)lysine => Enzyme N6-(lipoyl)lysine. Enzyme N6-(dihydrolipoyl)lysine + NAD+ <=> Enzyme N6-(lipoyl)lysine + NADH + H+ (R07618, EC 1.8.1.4). Catalysed by dihydrolipoyl dehydrogenase: BN115_2138, lpdA (BN115_2584), odhL (BN115_3338), lpdA (BN115_4370).
7. Succinyl-CoA <=> Succinate. ATP + Succinate + CoA <=> ADP + Orthophosphate + Succinyl-CoA (R00405, EC 6.2.1.5). Catalysed by succinyl-CoA synthetase alpha subunit: sucD (BN115_2954); succinyl-CoA synthetase beta subunit: sucC (BN115_2955). Alternatively: Succinyl-CoA + Acetate <=> Acetyl-CoA + Succinate (R10343, EC 2.8.3.18). Catalysed by succinyl-CoA:acetate CoA-transferase: BN115_1763.
8. Succinate <=> Fumarate. Quinone + Succinate <=> Hydroquinone + Fumarate (R02164, EC 1.3.5.1). Catalysed by succinate dehydrogenase flavoprotein subunit: sdhA (BN115_1558), sdhA (BN115_3351); succinate dehydrogenase iron-sulfur subunit: sdhB (BN115_3350); succinate dehydrogenase cytochrome b subunit: sdhC (BN115_3353); succinate dehydrogenase membrane anchor subunit: sdhD (BN115_3352).
9. Fumarate <=> (S)-Malate. (S)-Malate <=> Fumarate + H2O (R01082, EC 4.2.1.2). Catalysed by fumarate hydratase, class I: BN115_3770; fumarate hydratase subunit alpha: BN115_0341; fumarate hydratase subunit beta: BN115_0340; fumarate hydratase, class II: fumC (BN115_3743).
10. (S)-Malate <=> Oxaloacetate. (S)-Malate + NAD+ <=> Oxaloacetate + NADH + H+ (R00342, EC 1.1.1.37). Catalysed by malate dehydrogenase: mdH (BN115_3355).

[Reaction sequence 2]
1. Oxaloacetate + Propanoyl-CoA <=> 2-Methylcitrate. 2-Methylcitrate + CoA <=> Propanoyl-CoA + Oxaloacetate + H2O (R00931, EC 2.3.3.5). Catalysed by 2-methylcitrate synthase: prpC.
2. 2-Methylcitrate => 2-Methyl-trans-aconitate. 2-Methylcitrate <=> 2-Methyl-trans-aconitate + H2O (R11263, EC 4.2.1.117). Catalysed by 2-methylcitrate dehydratase (2-methyl-trans-aconitate forming): acnA (BN115_3358).
3. 2-Methyl-trans-aconitate <=> (Z)-But-2-ene-1,2,3-tricarboxylate (R11264, EC 5.3.3.-). Catalysed by 2-methylaconitate isomerase: BN115_3359.
* Alternative to steps 2-3: 2-Methylcitrate => (Z)-But-2-ene-1,2,3-tricarboxylate. 2-Methylcitrate <=> (Z)-But-2-ene-1,2,3-tricarboxylate + H2O (R04424, EC 4.2.1.79). Catalysed by 2-methylcitrate dehydratase: prpD (BN115_3360).
4. (Z)-But-2-ene-1,2,3-tricarboxylate <=> (2S,3R)-3-Hydroxybutane-1,2,3-tricarboxylate. (2S,3R)-3-Hydroxybutane-1,2,3-tricarboxylate <=> (Z)-But-2-ene-1,2,3-tricarboxylate + H2O (R04425, EC 4.2.1.99). Catalysed by aconitate hydratase 2 / 2-methylisocitrate dehydratase: acnB; aconitate hydratase A / 2-methylisocitrate dehydratase: acnA.
5. (2S,3R)-3-Hydroxybutane-1,2,3-tricarboxylate <=> Succinate. (2S,3R)-3-Hydroxybutane-1,2,3-tricarboxylate <=> Pyruvate + Succinate (R00409, EC 4.1.3.30). Catalysed by isocitrate/methylisocitrate lyase: aceA (BN115_1812); methylisocitrate lyase: prpB (BN115_3356).
6. Succinate <=> Fumarate. Reaction R02164 (sdhA, sdhB, sdhC, sdhD), as in step 8 of reaction sequence 1.
7. Fumarate <=> (S)-Malate. Reaction R01082 (BN115_3770, BN115_0341, BN115_0340, fumC), as in step 9 of reaction sequence 1.
8. (S)-Malate <=> Oxaloacetate. Reaction R00342 (mdH), as in step 10 of reaction sequence 1.

[Reaction sequence 3]
1. Glycerone phosphate <=> D-Glyceraldehyde 3-phosphate. D-Glyceraldehyde 3-phosphate <=> Glycerone phosphate (R01015, EC 5.3.1.1). Catalysed by triosephosphate isomerase (TIM): tpiA (BN115_3548).
2. D-Glyceraldehyde 3-phosphate <=> 3-Phospho-D-glyceroyl phosphate. D-Glyceraldehyde 3-phosphate + Orthophosphate + NAD+ <=> 3-Phospho-D-glyceroyl phosphate + NADH + H+ (R01061, EC 1.2.1.12). Catalysed by glyceraldehyde 3-phosphate dehydrogenase (phosphorylating): hexC (BN115_1339).
3. 3-Phospho-D-glyceroyl phosphate <=> 3-Phospho-D-glycerate. ATP + 3-Phospho-D-glycerate <=> ADP + 3-Phospho-D-glyceroyl phosphate (R01512, EC 2.7.2.3). Catalysed by phosphoglycerate kinase: pgk (BN115_1340).
4. 3-Phospho-D-glycerate <=> 2-Phospho-D-glycerate. 2-Phospho-D-glycerate <=> 3-Phospho-D-glycerate (R01518, EC 5.4.2.11). Catalysed by 2,3-bisphosphoglycerate-dependent phosphoglycerate mutase: gpmA (BN115_0283); 2,3-bisphosphoglycerate-dependent phosphoglycerate mutase: gpmB (BN115_1408).
5. 2-Phospho-D-glycerate <=> Phosphoenolpyruvate. 2-Phospho-D-glycerate <=> Phosphoenolpyruvate + H2O (R00658, EC 4.2.1.11). Catalysed by enolase 1/2/3: eno (BN115_3375).
6. Phosphoenolpyruvate => Pyruvate. ATP + Pyruvate <=> ADP + Phosphoenolpyruvate (R00200, EC 2.7.1.40). Catalysed by pyruvate kinase: pykA (BN115_3787).

[Reaction sequence 4]
1. D-Fructose 6-phosphate + D-Glyceraldehyde 3-phosphate <=> D-Erythrose 4-phosphate + D-Xylulose 5-phosphate (R01067, EC 2.2.1.1). Catalysed by transketolase: tktA (BN115_1338).
2. D-Erythrose 4-phosphate + D-Fructose 6-phosphate <=> Sedoheptulose 7-phosphate + D-Glyceraldehyde 3-phosphate. Sedoheptulose 7-phosphate + D-Glyceraldehyde 3-phosphate <=> D-Erythrose 4-phosphate + D-Fructose 6-phosphate (R08575, EC 2.2.1.2). Catalysed by transaldolase: talB (BN115_1404).
3. Sedoheptulose 7-phosphate + D-Glyceraldehyde 3-phosphate <=> D-Ribose 5-phosphate + D-Xylulose 5-phosphate (R01641, EC 2.2.1.1). Catalysed by transketolase: tktA.
4. D-Xylulose 5-phosphate <=> D-Ribulose 5-phosphate. D-Ribulose 5-phosphate <=> D-Xylulose 5-phosphate (R01529, EC 5.1.3.1). Catalysed by ribulose-phosphate 3-epimerase: cbbeP (BN115_4300).
5. D-Ribulose 5-phosphate <=> D-Ribose 5-phosphate. D-Ribose 5-phosphate <=> D-Ribulose 5-phosphate (R01056, EC 5.3.1.6). Catalysed by ribose 5-phosphate isomerase A: rpiA (BN115_3195).

[Reaction sequence 5]
1. Acetyl-CoA + Oxaloacetate <=> Citrate. Reaction R00351 (BN115_2322, gltA, prpC), as in step 1 of reaction sequence 1.
2. Citrate => cis-Aconitate. Reaction R01325 (acnA, acnB), as in step 2 of reaction sequence 1.
3. cis-Aconitate => Isocitrate. Reaction R01900 (acnA, acnB), as in step 2 of reaction sequence 1.
4. Isocitrate => Glyoxylate. Isocitrate <=> Succinate + Glyoxylate (R00479, EC 4.1.3.1). Catalysed by isocitrate/methylisocitrate lyase: aceA.
5. Acetyl-CoA + Glyoxylate <=> (S)-Malate. (S)-Malate + CoA <=> Acetyl-CoA + H2O + Glyoxylate (R00472, EC 2.3.3.9). Catalysed by malate synthase: glcB (BN115_0093).
6. (S)-Malate <=> Oxaloacetate. Reaction R00342 (mdH), as in step 10 of reaction sequence 1.

[Reaction sequence 6]
1. Glycine + Lipoylprotein <=> [Protein]-S8-aminomethyldihydrolipoyllysine + CO2 (R03425, EC 1.4.4.2). Catalysed by glycine cleavage system P protein (glycine dehydrogenase): gcvP (BN115_0824).
2. [Protein]-S8-aminomethyldihydrolipoyllysine + Tetrahydrofolate <=> Dihydrolipoylprotein + 5,10-Methylenetetrahydrofolate + Ammonia (R04125, EC 2.1.2.10). Catalysed by glycine cleavage system T protein (aminomethyltransferase): gcvT (BN115_0822).
3. Dihydrolipoylprotein => Lipoylprotein. Dihydrolipoylprotein + NAD+ <=> Lipoylprotein + NADH + H+ (R03815, EC 1.8.1.4). Catalysed by dihydrolipoyl dehydrogenase: BN115_2138, lpdA, odhL.
4. From the substrate of step 2: Glycine + Tetrahydrofolate => Ammonia + 5,10-Methylenetetrahydrofolate. Glycine + Tetrahydrofolate + NAD+ <=> 5,10-Methylenetetrahydrofolate + Ammonia + CO2 + NADH + H+ (R01221, EC 1.4.1.27). Catalysed by glycine cleavage system P protein (glycine dehydrogenase): gcvP; dihydrolipoyl dehydrogenase: BN115_2138, lpdA, odhL; glycine cleavage system T protein (aminomethyltransferase): gcvT; glycine cleavage system H protein: gcvH (BN115_0823).

[Reaction sequence 7]
1. 3-Phospho-D-glycerate => 3-Phosphonooxypyruvate. 3-Phospho-D-glycerate + NAD+ <=> 3-Phosphonooxypyruvate + NADH + H+ (R01513, EC 1.1.1.95). Catalysed by D-3-phosphoglycerate dehydrogenase / 2-oxoglutarate reductase: BN115_1482, serA (BN115_4150), BN115_4408.
2. 3-Phosphonooxypyruvate => O-Phospho-L-serine. O-Phospho-L-serine + 2-Oxoglutarate <=> 3-Phosphonooxypyruvate + L-Glutamate (R04173, EC 2.6.1.52). Catalysed by phosphoserine aminotransferase: serC (BN115_3260).
3. O-Phospho-L-serine => L-Serine. O-Phospho-L-serine + H2O <=> L-Serine + Orthophosphate (R00582, EC 3.1.3.3). Catalysed by phosphoserine phosphatase: serB (BN115_3491).

[Reaction sequence 8]
1. Acetyl-CoA <=> Acetyl phosphate. Acetyl-CoA + Orthophosphate <=> CoA + Acetyl phosphate (R00230, EC 2.3.1.8). Catalysed by phosphate acetyltransferase: BN115_1343.
2. Acetyl phosphate <=> Acetate. ATP + Acetate <=> ADP + Acetyl phosphate (R00315, EC 2.7.2.1). Catalysed by acetate kinase: ackA (BN115_1342).

[Reaction sequence 9 (genes listed for only part of it)]
1. CO2 + D-Ribulose 1,5-bisphosphate => 3-Phospho-D-glycerate. Reaction R00024. No gene is listed for this step.
2. 3-Phospho-D-glycerate <=> 3-Phospho-D-glyceroyl phosphate. Reaction R01512 (pgk), as in step 3 of reaction sequence 3.
3. 3-Phospho-D-glyceroyl phosphate <=> D-Glyceraldehyde 3-phosphate. Reaction R01061 (hexC), as in step 2 of reaction sequence 3.
4. D-Glyceraldehyde 3-phosphate <=> Glycerone phosphate. Reaction R01015 (tpiA), as in step 1 of reaction sequence 3.
5. D-Glyceraldehyde 3-phosphate + Glycerone phosphate <=> D-Fructose 1,6-bisphosphate. D-Fructose 1,6-bisphosphate <=> Glycerone phosphate + D-Glyceraldehyde 3-phosphate (R01068, EC 4.1.2.13). Catalysed by fructose-bisphosphate aldolase, class II: cbbA (BN115_1366).
6. D-Fructose 1,6-bisphosphate => D-Fructose 6-phosphate. D-Fructose 1,6-bisphosphate + H2O <=> D-Fructose 6-phosphate + Orthophosphate (R00762, EC 3.1.3.11). Catalysed by fructose-1,6-bisphosphatase I: fbp (BN115_3108).
7. D-Fructose 6-phosphate + D-Glyceraldehyde 3-phosphate <=> D-Erythrose 4-phosphate + D-Xylulose 5-phosphate. Reaction R01067 (tktA), as in step 1 of reaction sequence 4.
8. D-Erythrose 4-phosphate + Glycerone phosphate => Sedoheptulose 1,7-bisphosphate. Sedoheptulose 1,7-bisphosphate <=> Glycerone phosphate + D-Erythrose 4-phosphate (R01829, EC 4.1.2.13). Catalysed by fructose-bisphosphate aldolase, class II: cbbA.
9. From the product of step 7: D-Erythrose 4-phosphate + D-Fructose 6-phosphate <=> Sedoheptulose 7-phosphate + D-Glyceraldehyde 3-phosphate. Reaction R08575 (talB), as in step 2 of reaction sequence 4.
10. From the product of step 8: Sedoheptulose 1,7-bisphosphate => Sedoheptulose 7-phosphate. Reaction R01845. No gene is listed for this step.
11. Sedoheptulose 7-phosphate + D-Glyceraldehyde 3-phosphate <=> D-Ribose 5-phosphate + D-Xylulose 5-phosphate. Reaction R01641 (tktA), as in step 3 of reaction sequence 4.
12. D-Ribose 5-phosphate <=> D-Ribulose 5-phosphate. Reaction R01056 (rpiA), as in step 5 of reaction sequence 4.
13. From the product of step 11: D-Xylulose 5-phosphate <=> D-Ribulose 5-phosphate. Reaction R01529 (cbbeP), as in step 4 of reaction sequence 4.
14. D-Ribulose 5-phosphate => D-Ribulose 1,5-bisphosphate. Reaction R01523. No gene is listed for this step.

[Reaction sequence 10 (genes listed for only part of it)]
1. Acetyl-CoA <=> Pyruvate. Reaction R01196. No gene is listed for this step.
2. Pyruvate => Phosphoenolpyruvate. ATP + Pyruvate + H2O <=> AMP + Phosphoenolpyruvate + Orthophosphate (R00199, EC 2.7.9.2). Catalysed by pyruvate, water dikinase: ppsA (BN115_2501).
3. Phosphoenolpyruvate => Oxaloacetate. Orthophosphate + Oxaloacetate <=> H2O + Phosphoenolpyruvate + CO2 (R00345, EC 4.1.1.31). Catalysed by phosphoenolpyruvate carboxylase: ppc (BN115_0405).
4. Oxaloacetate <=> (S)-Malate. Reaction R00342 (mdH), as in step 10 of reaction sequence 1.
5. (S)-Malate <=> Fumarate. Reaction R01082 (BN115_3770, BN115_0341, BN115_0340, fumC), as in step 9 of reaction sequence 1.
6. Fumarate <=> Succinate. Reaction R02164 (sdhA, sdhB, sdhC, sdhD), as in step 8 of reaction sequence 1.
7. Succinate <=> Succinyl-CoA. Reaction R00405 (sucD, sucC), as in step 7 of reaction sequence 1.
8. Succinyl-CoA => Succinate semialdehyde. Reaction R09280. No gene is listed for this step.
9. Succinate semialdehyde <=> 4-Hydroxybutanoic acid. Reaction R09281. No gene is listed for this step.
10. 4-Hydroxybutanoic acid => 4-Hydroxybutyryl-CoA. Reaction R09279. No gene is listed for this step.
11. 4-Hydroxybutyryl-CoA <=> Crotonoyl-CoA. Reaction R10782. No gene is listed for this step.
12. Crotonoyl-CoA <=> (S)-3-Hydroxybutanoyl-CoA. (S)-3-Hydroxybutanoyl-CoA <=> Crotonoyl-CoA + H2O (R03026, EC 4.2.1.150, 4.2.1.17). Catalysed by short-chain-enoyl-CoA hydratase: BN115_0444, BN115_0638, BN115_0979, BN115_0988, BN115_1036, BN115_1175, BN115_1454, BN115_2964, BN115_3987, BN115_4379, BN115_4432, BN115_4475; 3-hydroxyacyl-CoA dehydrogenase / enoyl-CoA hydratase / 3-hydroxybutyryl-CoA epimerase: BN115_1696.
13. (S)-3-Hydroxybutanoyl-CoA <=> Acetoacetyl-CoA. (S)-3-Hydroxybutanoyl-CoA + NAD+ <=> Acetoacetyl-CoA + NADH + H+ (R01975, EC 1.1.1.35). Catalysed by 3-hydroxyacyl-CoA dehydrogenase / enoyl-CoA hydratase / 3-hydroxybutyryl-CoA epimerase: BN115_1696; 3-hydroxyacyl-CoA dehydrogenase: BN115_1694.
14. Acetoacetyl-CoA <=> Acetyl-CoA. 2 Acetyl-CoA <=> CoA + Acetoacetyl-CoA (R00238, EC 2.3.1.16, 2.3.1.9). Catalysed by acetyl-CoA C-acetyltransferase: BN115_0521, BN115_0551, BN115_0587, BN115_0639, BN115_1697, BN115_1787, BN115_2011, BN115_2369, BN115_3270, BN115_3932, BN115_4604.

[Reaction sequence 11 (genes listed for only part of it)]
1. D-Ribulose 1,5-bisphosphate => 2-Phosphoglycolate + 3-Phospho-D-glycerate. Reaction R03140. No gene is listed for this step.
2. 2-Phosphoglycolate => Glycolate. Reaction R01334. No gene is listed for this step.
3. Glycolate + Oxygen => Glyoxylate + Hydrogen peroxide. Reaction R00475. No gene is listed for this step.
4. Hydrogen peroxide => Oxygen. 2 Hydrogen peroxide <=> Oxygen + 2 H2O (R00009, EC 1.11.1.6). Catalysed by catalase: katA (BN115_4650).
5. From the product of step 3: Glyoxylate + L-Glutamate => 2-Oxoglutarate + Glycine. Glycine + 2-Oxoglutarate <=> Glyoxylate + L-Glutamate (R00372, EC 2.6.1.44). Catalysed by alanine-glyoxylate transaminase / serine-glyoxylate transaminase / serine-pyruvate transaminase: BN115_4352.
* Alternative to step 5: Glyoxylate => Glycine. L-Alanine + Glyoxylate <=> Pyruvate + Glycine (R00369, EC 2.6.1.44). Catalysed by alanine-glyoxylate transaminase / serine-glyoxylate transaminase / serine-pyruvate transaminase: BN115_4352.
6. Glycine => L-Serine. 5,10-Methylenetetrahydrofolate + Glycine + H2O <=> Tetrahydrofolate + L-Serine (R00945, EC 2.1.2.1). Catalysed by glycine hydroxymethyltransferase: glyA (BN115_0682), glyA (BN115_4024).
7. L-Serine + Glyoxylate <=> Hydroxypyruvate + Glycine (R00588, EC 2.6.1.45). Catalysed by alanine-glyoxylate transaminase / serine-glyoxylate transaminase / serine-pyruvate transaminase: BN115_4352.
8. Hydroxypyruvate => D-Glycerate. Reaction R01388 or R01392. No gene is listed for this step.
9. D-Glycerate => 3-Phospho-D-glycerate. Reaction R01514. No gene is listed for this step.
10. From the product of step 7: Glycine => Ammonia. Reaction R01221 (gcvP, BN115_2138, lpdA, odhL, gcvT, gcvH), as in step 4 of reaction sequence 6.

[Further reactions]
* Acetyl-CoA => Malonyl-CoA. ATP + Acetyl-CoA + HCO3- <=> ADP + Orthophosphate + Malonyl-CoA (R00742, EC 6.4.1.2). Catalysed by acetyl-CoA carboxylase, biotin carboxylase subunit: accC (BN115_1526), accC (BN115_2434), fabG (BN115_4065), accC (BN115_4412); acetyl-CoA carboxylase carboxyl transferase subunit alpha: accA (BN115_1639); acetyl-CoA carboxylase carboxyl transferase subunit beta: accD (BN115_3444); acetyl-CoA carboxylase biotin carboxyl carrier protein: BN115_1520, BN115_1528, madF (BN115_2435), fabE (BN115_4066), BN115_4410, accB (BN115_4411).
* 3-Hydroxypropionyl-CoA => Propenoyl-CoA. 3-Hydroxypropionyl-CoA <=> Propenoyl-CoA + H2O (R03045, EC 4.2.1.17). Catalysed by 3-hydroxyacyl-CoA dehydrogenase / enoyl-CoA hydratase / 3-hydroxybutyryl-CoA epimerase: BN115_1696.
* 2-Methylfumaryl-CoA <=> 3-Methylfumaryl-CoA (R09283, EC 5.4.1.3). Catalysed by 2-methylfumaryl-CoA isomerase: BN115_0451.
* 3-Methylfumaryl-CoA => (3S)-Citramalyl-CoA. 3-Methylfumaryl-CoA + H2O <=> (3S)-Citramalyl-CoA (R09282, EC 4.2.1.153). Catalysed by 3-methylfumaryl-CoA hydratase: BN115_0595.
* Acetoacetyl-CoA <=> (R)-3-Hydroxybutanoyl-CoA. (R)-3-Hydroxybutanoyl-CoA + NADP+ <=> Acetoacetyl-CoA + NADPH + H+ (R01977, EC 1.1.1.36). Catalysed by acetoacetyl-CoA reductase: phbB (BN115_3318).
* (R)-3-Hydroxybutanoyl-CoA <=> Crotonoyl-CoA. (R)-3-Hydroxybutanoyl-CoA <=> Crotonoyl-CoA + H2O (R03027, EC 4.2.1.55). Catalysed by 3-hydroxybutyryl-CoA dehydratase: BN115_1094, BN115_2969.
* Pyruvate => Oxaloacetate. ATP + Pyruvate + HCO3- <=> ADP + Orthophosphate + Oxaloacetate (R00344, EC 6.4.1.1). Catalysed by pyruvate carboxylase: BN115_0583.
* alpha-D-Glucose 6-phosphate <=> D-Fructose 6-phosphate (R13199, EC 5.3.1.9). Catalysed by glucose-6-phosphate isomerase: pgi (BN115_0853), pgi (BN115_1703).
* Acetate => Acetyl-CoA. ATP + Acetate + CoA <=> AMP + Diphosphate + Acetyl-CoA (R00235, EC 6.2.1.1). Catalysed by acetyl-CoA synthetase: BN115_0588, BN115_1095, BN115_3366, BN115_3397.
* 10-Formyltetrahydrofolate => 5,10-Methenyltetrahydrofolate. 5,10-Methenyltetrahydrofolate + H2O <=> 10-Formyltetrahydrofolate + H+ (R01655, EC 3.5.4.9). Catalysed by methylenetetrahydrofolate dehydrogenase (NADP+) / methenyltetrahydrofolate cyclohydrolase: folD (BN115_2589), folD (BN115_3633).
* 5,10-Methenyltetrahydrofolate => 5,10-Methylenetetrahydrofolate. 5,10-Methylenetetrahydrofolate + NADP+ <=> 5,10-Methenyltetrahydrofolate + NADPH (R01220, EC 1.5.1.5). Catalysed by methylenetetrahydrofolate dehydrogenase (NADP+) / methenyltetrahydrofolate cyclohydrolase: folD.
* 5,10-Methylenetetrahydrofolate => 5-Methyltetrahydrofolate. 5-Methyltetrahydrofolate + NAD+ <=> 5,10-Methylenetetrahydrofolate + NADH + H+ (R07168, EC 1.5.1.54). Catalysed by methylenetetrahydrofolate reductase (NADH): BN115_0188.
* 3-Oxopropanoate => Acetyl-CoA. 3-Oxopropanoate + CoA + NAD+ <=> Acetyl-CoA + CO2 + NADH + H+ (R00705, EC 1.2.1.18, 1.2.1.27). Catalysed by malonate-semialdehyde dehydrogenase (acetylating) / methylmalonate-semialdehyde dehydrogenase: mmsA (BN115_0837), BN115_2208, BN115_3404.
* 3-Oxopropanoate => Acetyl-CoA. 3-Oxopropanoate + CoA + NADP+ <=> Acetyl-CoA + CO2 + NADPH + H+ (R00706, EC 1.2.1.18). Catalysed by malonate-semialdehyde dehydrogenase (acetylating) / methylmalonate-semialdehyde dehydrogenase: mmsA, BN115_2208, BN115_3404.
* (S)-Malate <=> Pyruvate + CO2. (S)-Malate + NADP+ <=> Pyruvate + CO2 + NADPH + H+ (R00216, EC 1.1.1.40). Catalysed by malate dehydrogenase (oxaloacetate-decarboxylating)(NADP+): maeB (BN115_0885), maeB (BN115_1334), maeB (BN115_3344).
* L-Serine => O-Acetyl-L-serine. L-Serine + Acetyl-CoA <=> O-Acetyl-L-serine + CoA (R00586, EC 2.3.1.30). Catalysed by serine O-acetyltransferase: srpH (BN115_1704).
* D-Ribose 5-phosphate <=> 5-Phospho-alpha-D-ribose 1-diphosphate. ATP + D-Ribose 5-phosphate <=> AMP + 5-Phospho-alpha-D-ribose 1-diphosphate (R01049, EC 2.7.6.1). Catalysed by ribose-phosphate pyrophosphokinase: prsA (BN115_0870).
* 2-Oxoglutarate <=> L-Glutamate. L-Glutamate + NADP+ + H2O <=> 2-Oxoglutarate + Ammonia + NADPH + H+ (R00248, EC 1.4.1.3). Catalysed by glutamate dehydrogenase (NAD(P)+): gdhA (BN115_2477).
* L-threo-3-Methylaspartate => Mesaconate. L-threo-3-Methylaspartate <=> Mesaconate + Ammonia (R03696, EC 4.3.1.2). Catalysed by methylaspartate ammonia-lyase: BN115_3544, BN115_4013.
* Pyruvate => Acetyl-CoA. Pyruvate + CoA + NAD+ <=> Acetyl-CoA + CO2 + NADH + H+ (R00209, EC 1.2.1.104). Catalysed by pyruvate dehydrogenase E1 component: aceE (BN115_2586), aceE (BN115_3343); dihydrolipoyl dehydrogenase: BN115_2138, lpdA, odhL; pyruvate dehydrogenase E2 component (dihydrolipoyllysine-residue acetyltransferase): aceF (BN115_2585), BN115_4378.
* Succinate semialdehyde <=> 4-Hydroxybutanoic acid. 4-Hydroxybutanoic acid + NAD+ <=> Succinate semialdehyde + NADH + H+ (R01644, EC 1.1.1.61). Catalysed by 4-hydroxybutyrate dehydrogenase: gbd (BN115_1435); 4-hydroxybutyrate dehydrogenase / sulfolactaldehyde 3-reductase: BN115_3759.
* (S)-3-Hydroxybutanoyl-CoA <=> Acetoacetyl-CoA. (S)-3-Hydroxybutanoyl-CoA + NADP+ <=> Acetoacetyl-CoA + NADPH + H+ (R01976, EC 1.1.1.157). Catalysed by 3-hydroxybutyryl-CoA dehydrogenase: BN115_0403, BN115_2676, paaH (BN115_4259).
* 2-Oxoglutarate => Succinyl-CoA. 2-Oxoglutarate + CoA + NAD+ <=> Succinyl-CoA + CO2 + NADH + H+ (R08549, EC 1.2.1.105). Catalysed by 2-oxoglutarate dehydrogenase E1 component: odhA; dihydrolipoyl dehydrogenase: BN115_2138, lpdA, odhL; 2-oxoglutarate dehydrogenase E2 component (dihydrolipoamide succinyltransferase): odhB.
* alpha-D-Glucose 6-phosphate <=> beta-D-Fructose 6-phosphate (R02740, EC 5.3.1.9). Catalysed by glucose-6-phosphate isomerase: pgi.
* L-Serine => Ammonia + Pyruvate. L-Serine <=> Pyruvate + Ammonia (R00220, EC 4.3.1.17, 4.3.1.19). Catalysed by L-serine dehydratase: sdaA (BN115_1916); threonine dehydratase: ilvA (BN115_1224), BN115_1270, tdcB (BN115_3551), ilvA (BN115_4165).
* Formate => CO2. Formate + NAD+ <=> H+ + CO2 + NADH (R00519, EC 1.17.1.9). Catalysed by formate dehydrogenase: BN115_1360; formate dehydrogenase major subunit: fdsA (BN115_1278), fdhA (BN115_2915); formate dehydrogenase iron-sulfur subunit: fdsB (BN115_1279), fdhB (BN115_2914); formate dehydrogenase subunit delta: fdsD (BN115_1276); formate dehydrogenase subunit gamma: fdsG (BN115_1280), fdhC (BN115_2912).
* Formaldehyde => Formate. S-Formylglutathione + H2O <=> Formate + Glutathione (R00527, EC 3.1.2.12). Catalysed by S-formylglutathione hydrolase: BN115_4506.
* Formaldehyde => Formate. S-(Hydroxymethyl)glutathione + NAD+ <=> S-Formylglutathione + NADH + H+ (R06983, EC 1.1.1.284). Catalysed by S-(hydroxymethyl)glutathione dehydrogenase / alcohol dehydrogenase: adhI (BN115_4507).
* Formamide => Formate + Ammonia. Formamide + H2O <=> Formate + Ammonia (R00524, EC 3.5.1.49). Catalysed by formamidase: fmdA (BN115_1363).
* D-Glucono-1,5-lactone => D-Gluconic acid. D-Glucono-1,5-lactone + H2O <=> D-Gluconic acid (R01519, EC 3.1.1.17). Catalysed by gluconolactonase: BN115_0696, BN115_0998.

This pathway is Carbon metabolism - Bordetella bronchiseptica MO149.
KEGG pathway bbm01200
Class: Pathway map

Carbon metabolism is the most basic aspect of life. This map presents an overall view of central carbon metabolism, where the number of carbons is shown for each compound denoted by a circle, excluding a cofactor (CoA, CoM, THF, or THMPT) that is replaced by an asterisk. The map contains carbon utilization pathways of glycolysis (map00010), pentose phosphate pathway (map00030), and citrate cycle (map00020), and six known carbon fixation pathways (map00710 and map00720) as well as some pathways of methane metabolism (map00680). The six carbon fixation pathways are: (1) reductive pentose phosphate cycle (Calvin cycle) in plants and cyanobacteria that perform oxygenic photosynthesis, (2) reductive citrate cycle in photosynthetic green sulfur bacteria and some chemolithoautotrophs, (3) 3-hydroxypropionate bi-cycle in photosynthetic green nonsulfur bacteria, two variants of 4-hydroxybutyrate pathways in Crenarchaeota called (4) hydroxypropionate-hydroxybutyrate cycle and (5) dicarboxylate-hydroxybutyrate cycle, and (6) reductive acetyl-CoA pathway in methanogenic bacteria.

[Modules complete in this genome]
* Serine biosynthesis, glycerate-3P => serine (M00020)
* Citrate cycle, first carbon oxidation, oxaloacetate => 2-oxoglutarate (M00010)
* Citrate cycle, second carbon oxidation, 2-oxoglutarate => oxaloacetate (M00011)
* Glyoxylate cycle (M00012)
* Glycolysis, core module involving three-carbon compounds (M00002)
* PRPP biosynthesis, ribose-5P => PRPP (M00005)
* Pentose phosphate pathway, non-oxidative phase, fructose-6P => ribose-5P (M00007)
* Citrate cycle (TCA cycle, Krebs cycle) (M00009)
* Glycine cleavage system (M00621)
* Phosphate acetyltransferase-acetate kinase pathway, acetyl-CoA => acetate (M00579)
* CAM (Crassulacean acid metabolism), dark (M00168)
* Pyruvate oxidation, pyruvate => acetyl-CoA (M00307)
* Methylcitrate cycle (M00982)
